m9-EX_fru_e10.0Context_Model (extrevaro/e-merlin): Intracellular demand
Organism: Escherichia coli str. K-12 substr. MG1655
4 reactions.
The model file names no subsystems; reactions are grouped by the subsystem or pathway that their identifiers have in BiGG, VMH, KEGG or MetaCyc, so a group may be only a fragment of its pathway.

Boundary reactions, cytosol, leaves the system: P-Cresol; 5'-deoxyribose; S-Adenosyl-4-methylthio-2-oxobutanoate; (2R,4S)-2-methyl-2,3,3,4-tetrahydroxytetrahydrofuran.